Glycerophospholipid metabolism in Thermoanaerobacter thermocopriae
Subsystem of KBase model GCF_000025645.1, a genome-scale metabolic model of Thermoanaerobacter thermocopriae. It holds 47 reactions and 11 genes.
The model file names no subsystems; reactions are grouped by the subsystem or pathway that their identifiers have in BiGG, VMH, KEGG or MetaCyc, so a group may be only a fragment of its pathway.

reaction | equation | compartment | EC | gene rule | PMID
rxn08296_c0: diacylglycerol kinase (n-C14:1) | ATP + 1,2-Diacyl-sn-glycerol ditetradec-7-enoyl ⇌ ADP + 1,2-ditetradec-7-enoyl-sn-glycerol 3-phosphate | cytosol | 2.7.1.107 | THIT_RS04615 | -
rxn08308_c0: CDP-diacylglycerol synthetase (n-C14:1) | CTP + 1,2-ditetradec-7-enoyl-sn-glycerol 3-phosphate ⇌ PPi + H+ + CDP-1,2-ditetradec-7-enoylglycerol | cytosol | 2.7.7.41 | THIT_RS05965 | -
rxn09110_c0: Phosphatidylglycerol synthase (n-C14:1) | Glycerol-3-phosphate + CDP-1,2-ditetradec-7-enoylglycerol ⇌ CMP + Phosphatidylglycerophosphate ditetradec-7-enoyl | cytosol | 2.7.8.5 | THIT_RS05830 and THIT_RS03640 | -
rxn09103_c0: phosphatidylglycerol phosphate phosphatase (n-C14:1) | H2O + Phosphatidylglycerophosphate ditetradec-7-enoyl → Phosphate + H+ + Phosphatidylglycerol ditetradec-7-enoyl | cytosol | 3.1.3.27 | THIT_RS10990 | -
rxn00612_c0: sn-Glycerol-3-phosphate:NADP+ 2-oxidoreductase | NADP + Glycerol-3-phosphate ⇌ NADPH + H+ + Glycerone-phosphate | cytosol | 1.1.1.94 | THIT_RS07240 | -
rxn00611_c0: sn-Glycerol-3-phosphate:NAD+ 2-oxidoreductase | NAD + Glycerol-3-phosphate ⇌ NADH + H+ + Glycerone-phosphate | cytosol | 1.1.1.8, 1.1.1.94 | THIT_RS07240 | -
rxn08551_c0: glycerol-3-phosphate acyltransferase (C18:0) | H+ + Glycerol-3-phosphate + Octadecanoyl-ACP → ACP + 1-octadecanoyl-sn-glycerol 3-phosphate | cytosol | 2.3.1.15 | THIT_RS06400 and THIT_RS06395 and THIT_RS07245 | -
rxn08088_c0: 1-octadecanoyl-sn-glycerol 3-phosphate O-acyltransferase (n-C18:0) | 2 H+ + Octadecanoyl-ACP + 1-octadecanoyl-sn-glycerol 3-phosphate → ACP + 1,2-dioctadecanoyl-sn-glycerol 3-phosphate | cytosol | 2.3.1.51 | THIT_RS05710 and THIT_RS09540 | -
rxn08311_c0: CDP-diacylglycerol synthetase (n-C18:0) | CTP + 1,2-dioctadecanoyl-sn-glycerol 3-phosphate ⇌ PPi + H+ + CDP-1,2-dioctadecanoylglycerol | cytosol | 2.7.7.41 | THIT_RS05965 | -
rxn09113_c0: Phosphatidylglycerol synthase (n-C18:0) | Glycerol-3-phosphate + CDP-1,2-dioctadecanoylglycerol ⇌ CMP + Phosphatidylglycerophosphate dioctadecanoyl | cytosol | 2.7.8.5 | THIT_RS05830 and THIT_RS03640 | -
rxn09106_c0: phosphatidylglycerol phosphate phosphatase (n-C18:0) | H2O + Phosphatidylglycerophosphate dioctadecanoyl → Phosphate + H+ + Phosphatidylglycerol dioctadecanoyl | cytosol | 3.1.3.27 | THIT_RS10990 | -
rxn09210_c0: Phosphatidylserine syntase (n-C18:0) | L-Serine + CDP-1,2-dioctadecanoylglycerol → CMP + 2 H+ + phosphatidylserine dioctadecanoyl | cytosol | 2.7.8.8 | - | -
rxn09202_c0: Phosphatidylserine decarboxylase (n-C18:0) | 2 H+ + phosphatidylserine dioctadecanoyl → CO2 + phosphatidylethanolamine dioctadecanoyl | cytosol | 4.1.1.65 | - | -
rxn08299_c0: diacylglycerol kinase (n-C18:0) | ATP + 1,2-Diacyl-sn-glycerol dioctadecanoyl ⇌ ADP + 1,2-dioctadecanoyl-sn-glycerol 3-phosphate | cytosol | 2.7.1.107 | THIT_RS04615 | -
rxn08300_c0: diacylglycerol kinase (n-C18:1) | ATP + 1,2-Diacyl-sn-glycerol dioctadec-11-enoyl ⇌ ADP + 1,2-dioctadec-11-enoyl-sn-glycerol 3-phosphate | cytosol | 2.7.1.107 | THIT_RS04615 | -
rxn08312_c0: CDP-diacylglycerol synthetase (n-C18:1) | CTP + 1,2-dioctadec-11-enoyl-sn-glycerol 3-phosphate ⇌ PPi + H+ + CDP-1,2-dioctadec-11-enoylglycerol | cytosol | 2.7.7.41 | THIT_RS05965 | -
rxn09114_c0: Phosphatidylglycerol synthase (n-C18:1) | Glycerol-3-phosphate + CDP-1,2-dioctadec-11-enoylglycerol ⇌ CMP + Phosphatidylglycerophosphate dioctadec-11-enoyl | cytosol | 2.7.8.5 | THIT_RS05830 and THIT_RS03640 | -
rxn09107_c0: phosphatidylglycerol phosphate phosphatase (n-C18:1) | H2O + Phosphatidylglycerophosphate dioctadec-11-enoyl → Phosphate + H+ + Phosphatidylglycerol dioctadec-11-enoyl | cytosol | 3.1.3.27 | THIT_RS10990 | -
rxn08297_c0: diacylglycerol kinase (n-C16:0) | ATP + 1,2-Diacyl-sn-glycerol dihexadecanoyl ⇌ ADP + 1,2-dihexadecanoyl-sn-glycerol 3-phosphate | cytosol | 2.7.1.107 | THIT_RS04615 | -
rxn08309_c0: CDP-diacylglycerol synthetase (n-C16:0) | CTP + 1,2-dihexadecanoyl-sn-glycerol 3-phosphate ⇌ PPi + H+ + CDP-1,2-dihexadecanoylglycerol | cytosol | 2.7.7.41 | THIT_RS05965 | -
rxn09111_c0: Phosphatidylglycerol synthase (n-C16:0) | Glycerol-3-phosphate + CDP-1,2-dihexadecanoylglycerol ⇌ CMP + Phosphatidylglycerophosphate dihexadecanoyl | cytosol | 2.7.8.5 | THIT_RS05830 and THIT_RS03640 | -
rxn09104_c0: phosphatidylglycerol phosphate phosphatase (n-C16:0) | H2O + Phosphatidylglycerophosphate dihexadecanoyl → Phosphate + H+ + Phosphatidylglycerol dihexadecanoyl | cytosol | 3.1.3.27 | THIT_RS10990 | -
rxn08546_c0: glycerol-3-phosphate acyltransferase (C12:0) | Glycerol-3-phosphate + Dodecanoyl-ACP → ACP + 1-dodecanoyl-sn-glycerol 3-phosphate | cytosol | 2.3.1.15 | THIT_RS06400 and THIT_RS06395 and THIT_RS07245 | -
rxn08083_c0: 1-tetradecanoyl-sn-glycerol 3-phosphate O-acyltransferase (n-C12:0) | H+ + Dodecanoyl-ACP + 1-dodecanoyl-sn-glycerol 3-phosphate → ACP + 1,2-didodecanoyl-sn-glycerol 3-phosphate | cytosol | 2.3.1.51 | THIT_RS05710 and THIT_RS09540 | -
rxn08306_c0: CDP-diacylglycerol synthetase (n-C12:0) | CTP + 1,2-didodecanoyl-sn-glycerol 3-phosphate ⇌ PPi + H+ + CDP-1,2-didodecanoylglycerol | cytosol | 2.7.7.41 | THIT_RS05965 | -
rxn09108_c0: Phosphatidylglycerol synthase (n-C12:0) | Glycerol-3-phosphate + CDP-1,2-didodecanoylglycerol ⇌ CMP + Phosphatidylglycerophosphate didodecanoyl | cytosol | 2.7.8.5 | THIT_RS05830 and THIT_RS03640 | -
rxn09101_c0: phosphatidylglycerol phosphate phosphatase (n-C14:0) | H2O + Phosphatidylglycerophosphate didodecanoyl → Phosphate + H+ + Phosphatidylglycerol didodecanoyl | cytosol | 3.1.3.27 | THIT_RS10990 | -
rxn08294_c0: diacylglycerol kinase (n-C12:0) | ATP + 1,2-Diacyl-sn-glycerol didodecanoyl ⇌ ADP + 1,2-didodecanoyl-sn-glycerol 3-phosphate | cytosol | 2.7.1.107 | THIT_RS04615 | -
rxn08547_c0: glycerol-3-phosphate acyltransferase (C14:0) | Glycerol-3-phosphate + Myristoyl-ACP → ACP + 1-tetradecanoyl-sn-glycerol 3-phosphate | cytosol | 2.3.1.15 | THIT_RS06400 and THIT_RS06395 and THIT_RS07245 | -
rxn08084_c0: 1-tetradecanoyl-sn-glycerol 3-phosphate O-acyltransferase (n-C14:0) | H+ + Myristoyl-ACP + 1-tetradecanoyl-sn-glycerol 3-phosphate → ACP + 1,2-ditetradecanoyl-sn-glycerol 3-phosphate | cytosol | 2.3.1.51 | THIT_RS05710 and THIT_RS09540 | -
rxn08307_c0: CDP-diacylglycerol synthetase (n-C14:0) | CTP + 1,2-ditetradecanoyl-sn-glycerol 3-phosphate ⇌ PPi + H+ + CDP-1,2-ditetradecanoylglycerol | cytosol | 2.7.7.41 | THIT_RS05965 | -
rxn09109_c0: Phosphatidylglycerol synthase (n-C14:0) | Glycerol-3-phosphate + CDP-1,2-ditetradecanoylglycerol ⇌ CMP + Phosphatidylglycerophosphate ditetradecanoyl | cytosol | 2.7.8.5 | THIT_RS05830 and THIT_RS03640 | -
rxn09102_c0: phosphatidylglycerol phosphate phosphatase (n-C14:0) | H2O + Phosphatidylglycerophosphate ditetradecanoyl → Phosphate + H+ + Phosphatidylglycerol ditetradecanoyl | cytosol | 3.1.3.27 | THIT_RS10990 | -
rxn08295_c0: diacylglycerol kinase (n-C14:0) | ATP + 1,2-Diacyl-sn-glycerol ditetradecanoyl ⇌ ADP + 1,2-ditetradecanoyl-sn-glycerol 3-phosphate | cytosol | 2.7.1.107 | THIT_RS04615 | -
rxn08552_c0: glycerol-3-phosphate acyltransferase (C18:1) | 2 H+ + Glycerol-3-phosphate + Octadecenoyl-ACP → ACP + 1-octadec-11-enoyl-sn-glycerol 3-phosphate | cytosol | 2.3.1.15 | THIT_RS06400 and THIT_RS06395 and THIT_RS07245 | -
rxn08089_c0: 1-octadec-7-enoyl-sn-glycerol 3-phosphate O-acyltransferase (n-C18:1) | H+ + Octadecenoyl-ACP + 1-octadec-11-enoyl-sn-glycerol 3-phosphate → ACP + 1,2-dioctadec-11-enoyl-sn-glycerol 3-phosphate | cytosol | 2.3.1.51 | THIT_RS05710 and THIT_RS09540 | -
rxn08548_c0: glycerol-3-phosphate acyltransferase (C14:1) | 2 H+ + Glycerol-3-phosphate + Tetradecenoyl-ACP → ACP + 1-tetradec-7-enoyl-sn-glycerol 3-phosphate | cytosol | 2.3.1.15 | THIT_RS06400 and THIT_RS06395 and THIT_RS07245 | -
rxn08085_c0: 1-tetradec-7-enoyl-sn-glycerol 3-phosphate O-acyltransferase (n-C14:1) | H+ + Tetradecenoyl-ACP + 1-tetradec-7-enoyl-sn-glycerol 3-phosphate → ACP + 1,2-ditetradec-7-enoyl-sn-glycerol 3-phosphate | cytosol | 2.3.1.51 | THIT_RS05710 and THIT_RS09540 | -
rxn08550_c0: glycerol-3-phosphate acyltransferase (C16:1) | 2 H+ + Glycerol-3-phosphate + Hexadecenoyl-ACP → ACP + 1-hexadec-9-enoyl-sn-glycerol 3-phosphate | cytosol | 2.3.1.15 | THIT_RS06400 and THIT_RS06395 and THIT_RS07245 | -
rxn08087_c0: 1-hexadec-7-enoyl-sn-glycerol 3-phosphate O-acyltransferase (n-C16:1) | H+ + Hexadecenoyl-ACP + 1-hexadec-9-enoyl-sn-glycerol 3-phosphate → ACP + 1,2-dihexadec-9-enoyl-sn-glycerol 3-phosphate | cytosol | 2.3.1.51 | THIT_RS05710 and THIT_RS09540 | -
rxn08310_c0: CDP-diacylglycerol synthetase (n-C16:1) | CTP + 1,2-dihexadec-9-enoyl-sn-glycerol 3-phosphate ⇌ PPi + H+ + CDP-1,2-dihexadec-9-enoylglycerol | cytosol | 2.7.7.41 | THIT_RS05965 | -
rxn09112_c0: Phosphatidylglycerol synthase (n-C16:1) | Glycerol-3-phosphate + CDP-1,2-dihexadec-9-enoylglycerol ⇌ CMP + Phosphatidylglycerophosphate dihexadec-9-enoyl | cytosol | 2.7.8.5 | THIT_RS05830 and THIT_RS03640 | -
rxn09105_c0: phosphatidylglycerol phosphate phosphatase (n-C16:1) | H2O + Phosphatidylglycerophosphate dihexadec-9-enoyl → Phosphate + H+ + Phosphatidylglycerol dihexadec-9-enoyl | cytosol | 3.1.3.27 | THIT_RS10990 | -
rxn08298_c0: diacylglycerol kinase (n-C16:1) | ATP + 1,2-Diacyl-sn-glycerol dihexadec-9-enoyl ⇌ ADP + 1,2-dihexadec-9-enoyl-sn-glycerol 3-phosphate | cytosol | 2.7.1.107 | THIT_RS04615 | -
rxn08549_c0: glycerol-3-phosphate acyltransferase (C16:0) | 2 H+ + Glycerol-3-phosphate + Palmitoyl-ACP → ACP + 1-hexadecanoyl-sn-glycerol 3-phosphate | cytosol | 2.3.1.15 | THIT_RS06400 and THIT_RS06395 and THIT_RS07245 | -
rxn08086_c0: 1-hexadecanoyl-sn-glycerol 3-phosphate O-acyltransferase (n-C16:0) | H+ + Palmitoyl-ACP + 1-hexadecanoyl-sn-glycerol 3-phosphate → ACP + 1,2-dihexadecanoyl-sn-glycerol 3-phosphate | cytosol | 2.3.1.51 | THIT_RS05710 and THIT_RS09540 | -
rxn00621_c0: CTP:sn-glycerol-3-phosphate cytidylyltransferase | CTP + Glycerol-3-phosphate → PPi + CDPglycerol | cytosol | 2.7.7.39 | - | -